blankName (saracardoso/Metabolic_Models): Protein degradation
Organism: Homo sapiens
35 reactions and 21 genes.

reaction | equation | compartment | EC | gene rule | PMID
MAR05258 | albumin + 608 ATP + 1216 H2O -> 608 ADP + 63 alanine + 27 arginine + 17 asparagine + 36 aspartate + 35 cysteine + 62 glutamate + 20 glutamine + 13 glycine + 619 H+ + 16 histidine + 9 isoleucine + 64 leucine + 60 lysine + 7 methionine + 35 phenylalanine + 608 Pi + 24 proline + 28 serine + 29 threonine + 2 tryptophan + 19 tyrosine + 43 valine | cytosol | - | ALB | - Closed in the default model.
MAR05259 | albumin [lysosome] + 608 ATP [lysosome] + 1216 H2O [lysosome] -> 608 ADP [lysosome] + 63 alanine [lysosome] + 27 arginine [lysosome] + 17 asparagine [lysosome] + 36 aspartate [lysosome] + 35 cysteine [lysosome] + 62 glutamate [lysosome] + 20 glutamine [lysosome] + 13 glycine [lysosome] + 619 H+ [cytosol] + 16 histidine [lysosome] + 9 isoleucine [lysosome] + 64 leucine [lysosome] + 60 lysine [lysosome] + 7 methionine [lysosome] + 35 phenylalanine [lysosome] + 608 Pi [lysosome] + 24 proline [lysosome] + 28 serine [lysosome] + 29 threonine [lysosome] + 2 tryptophan [lysosome] + 19 tyrosine [lysosome] + 43 valine [lysosome] | several | - | CTSA or CTSG or LGMN or CTSZ or CTSH or CTSC or CTSD or NAPSA or CTSL or CTSV or CTSK or CTSS or CTSB or TPP1 or CTSW or CTSF or CTSE or CTSO | - Closed in the default model.
MAR05260 | antichymotrypsin + 422 ATP + 844 H2O -> 422 ADP + 34 alanine + 16 arginine + 19 asparagine + 25 aspartate + 3 cysteine + 29 glutamate + 17 glutamine + 16 glycine + 434 H+ + 9 histidine + 20 isoleucine + 59 leucine + 26 lysine + 14 methionine + 25 phenylalanine + 422 Pi + 16 proline + 30 serine + 29 threonine + 3 tryptophan + 9 tyrosine + 24 valine | cytosol | - | - | - Closed in the default model.
MAR05261 | antichymotrypsin + 422 ATP + 844 H2O -> 422 ADP + 34 alanine + 16 arginine + 19 asparagine + 25 aspartate + 3 cysteine + 29 glutamate + 17 glutamine + 16 glycine + 434 H+ + 9 histidine + 20 isoleucine + 59 leucine + 26 lysine + 14 methionine + 25 phenylalanine + 422 Pi + 16 proline + 30 serine + 29 threonine + 3 tryptophan + 9 tyrosine + 24 valine | lysosome | - | CTSA or CTSG or LGMN or CTSZ or CTSH or CTSC or CTSD or NAPSA or CTSL or CTSV or CTSK or CTSS or CTSB or TPP1 or CTSW or CTSF or CTSE or CTSO | - Closed in the default model.
MAR05262 | antitrypsin + 417 ATP + 834 H2O -> 417 ADP + 26 alanine + 7 arginine + 19 asparagine + 24 aspartate + 3 cysteine + 32 glutamate + 18 glutamine + 24 glycine + 432 H+ + 13 histidine + 20 isoleucine + 51 leucine + 34 lysine + 10 methionine + 27 phenylalanine + 417 Pi + 19 proline + 25 serine + 30 threonine + 3 tryptophan + 6 tyrosine + 27 valine | cytosol | - | - | - Closed in the default model.
MAR05263 | antitrypsin + 417 ATP + 834 H2O -> 417 ADP + 26 alanine + 7 arginine + 19 asparagine + 24 aspartate + 3 cysteine + 32 glutamate + 18 glutamine + 24 glycine + 432 H+ + 13 histidine + 20 isoleucine + 51 leucine + 34 lysine + 10 methionine + 27 phenylalanine + 417 Pi + 19 proline + 25 serine + 30 threonine + 3 tryptophan + 6 tyrosine + 27 valine | lysosome | - | CTSA or CTSG or LGMN or CTSZ or CTSH or CTSC or CTSD or NAPSA or CTSL or CTSV or CTSK or CTSS or CTSB or TPP1 or CTSW or CTSF or CTSE or CTSO | - Closed in the default model.
MAR05264 | apoB100 + 4560 ATP + 9120 H2O -> 4560 ADP + 275 alanine + 150 arginine + 247 asparagine + 233 aspartate + 25 cysteine + 298 glutamate + 230 glutamine + 207 glycine + 4584 H+ + 115 histidine + 285 isoleucine + 533 leucine + 357 lysine + 79 methionine + 224 phenylalanine + 4560 Pi + 171 proline + 392 serine + 300 threonine + 37 tryptophan + 151 tyrosine + 252 valine | cytosol | - | - | - Closed in the default model.
MAR05265 | apoB100 + 4560 ATP + 9120 H2O -> 4560 ADP + 275 alanine + 150 arginine + 247 asparagine + 233 aspartate + 25 cysteine + 298 glutamate + 230 glutamine + 207 glycine + 4584 H+ + 115 histidine + 285 isoleucine + 533 leucine + 357 lysine + 79 methionine + 224 phenylalanine + 4560 Pi + 171 proline + 392 serine + 300 threonine + 37 tryptophan + 151 tyrosine + 252 valine | lysosome | - | CTSA or CTSG or LGMN or CTSZ or CTSH or CTSC or CTSD or NAPSA or CTSL or CTSV or CTSK or CTSS or CTSB or TPP1 or CTSW or CTSF or CTSE or CTSO | -
MAR05266 | apo-[ACP] + 123 ATP + 246 H2O -> 123 ADP + 11 alanine + 9 arginine + asparagine + 8 aspartate + 2 cysteine + 5 glutamate + 7 glutamine + 6 glycine + 123 H+ + histidine + 4 isoleucine + 20 leucine + 4 lysine + 5 methionine + 3 phenylalanine + 123 Pi + 9 proline + 8 serine + 6 threonine + 4 tyrosine + 11 valine | cytosol | - | - | - Closed in the default model.
MAR05267 | 86 ATP + 172 H2O + mitoApo-[ACP] -> 86 ADP + 3 alanine + arginine + asparagine + 13 aspartate + cysteine + 9 glutamate + 3 glutamine + 3 glycine + 100 H+ + histidine + 8 isoleucine + 10 leucine + 7 lysine + 5 methionine + 3 phenylalanine + 86 Pi + 5 proline + 3 serine + threonine + 4 tyrosine + 6 valine | mitochondria | - | - | - Closed in the default model.
MAR05268 | apoC1 + 82 ATP + 164 H2O -> 82 ADP + 5 alanine + 4 arginine + asparagine + 4 aspartate + 8 glutamate + 3 glutamine + 3 glycine + 81 H+ + 4 isoleucine + 12 leucine + 9 lysine + 2 methionine + 4 phenylalanine + 82 Pi + 4 proline + 9 serine + 3 threonine + tryptophan + 7 valine | cytosol | - | - | - Closed in the default model.
MAR05269 | apoC2 + 100 ATP + 200 H2O -> 100 ADP + 7 alanine + 2 arginine + asparagine + 4 aspartate + 8 glutamate + 8 glutamine + 5 glycine + 104 H+ + isoleucine + 15 leucine + 6 lysine + 3 methionine + 4 phenylalanine + 100 Pi + 5 proline + 9 serine + 10 threonine + tryptophan + 5 tyrosine + 7 valine | cytosol | - | - | - Closed in the default model.
MAR05270 | apoC3 + 98 ATP + 196 H2O -> 98 ADP + 15 alanine + 4 arginine + 7 aspartate + 5 glutamate + 6 glutamine + 3 glycine + 100 H+ + histidine + 11 leucine + 6 lysine + 3 methionine + 4 phenylalanine + 98 Pi + 3 proline + 12 serine + 5 threonine + 3 tryptophan + 2 tyrosine + 9 valine | cytosol | - | - | - Closed in the default model.
MAR05271 | 2673 ATP + fibrinogen + 5346 H2O -> 2673 ADP + 134 alanine + 134 arginine + 138 asparagine + 176 aspartate + 48 cysteine + 186 glutamate + 110 glutamine + 262 glycine + 2747 H+ + 62 histidine + 104 isoleucine + 166 leucine + 154 lysine + 48 methionine + 98 phenylalanine + 2673 Pi + 114 proline + 278 serine + 182 threonine + 60 tryptophan + 98 tyrosine + 122 valine | cytosol | - | - | - Closed in the default model.
MAR05272 | 2673 ATP + fibrinogen + 5346 H2O -> 2673 ADP + 134 alanine + 134 arginine + 138 asparagine + 176 aspartate + 48 cysteine + 186 glutamate + 110 glutamine + 262 glycine + 2747 H+ + 62 histidine + 104 isoleucine + 166 leucine + 154 lysine + 48 methionine + 98 phenylalanine + 2673 Pi + 114 proline + 278 serine + 182 threonine + 60 tryptophan + 98 tyrosine + 122 valine | lysosome | - | CTSA or CTSG or LGMN or CTSZ or CTSH or CTSC or CTSD or NAPSA or CTSL or CTSV or CTSK or CTSS or CTSB or TPP1 or CTSW or CTSF or CTSE or CTSO | - Closed in the default model.
MAR05273 | 405 ATP + 810 H2O + haptoglobin -> 405 ADP + 30 alanine + 9 arginine + 21 asparagine + 25 aspartate + 12 cysteine + 25 glutamate + 17 glutamine + 31 glycine + 411 H+ + 13 histidine + 18 isoleucine + 31 leucine + 35 lysine + 5 methionine + 8 phenylalanine + 405 Pi + 21 proline + 18 serine + 22 threonine + 8 tryptophan + 21 tyrosine + 36 valine | cytosol | - | - | - Closed in the default model.
MAR05274 | 405 ATP + 810 H2O + haptoglobin -> 405 ADP + 30 alanine + 9 arginine + 21 asparagine + 25 aspartate + 12 cysteine + 25 glutamate + 17 glutamine + 31 glycine + 411 H+ + 13 histidine + 18 isoleucine + 31 leucine + 35 lysine + 5 methionine + 8 phenylalanine + 405 Pi + 21 proline + 18 serine + 22 threonine + 8 tryptophan + 21 tyrosine + 36 valine | lysosome | - | CTSA or CTSG or LGMN or CTSZ or CTSH or CTSC or CTSD or NAPSA or CTSL or CTSV or CTSK or CTSS or CTSB or TPP1 or CTSW or CTSF or CTSE or CTSO | - Closed in the default model.
MAR05275 | 809 ATP + 1618 H2O + plasminogen -> 809 ADP + 37 alanine + 42 arginine + 40 asparagine + 36 aspartate + 48 cysteine + 56 glutamate + 31 glutamine + 62 glycine + 810 H+ + 24 histidine + 22 isoleucine + 48 leucine + 49 lysine + 11 methionine + 21 phenylalanine + 809 Pi + 69 proline + 56 serine + 61 threonine + 19 tryptophan + 30 tyrosine + 48 valine | cytosol | - | - | - Closed in the default model.
MAR05276 | 809 ATP + 1618 H2O + plasminogen -> 809 ADP + 37 alanine + 42 arginine + 40 asparagine + 36 aspartate + 48 cysteine + 56 glutamate + 31 glutamine + 62 glycine + 810 H+ + 24 histidine + 22 isoleucine + 48 leucine + 49 lysine + 11 methionine + 21 phenylalanine + 809 Pi + 69 proline + 56 serine + 61 threonine + 19 tryptophan + 30 tyrosine + 48 valine | lysosome | - | CTSA or CTSG or LGMN or CTSZ or CTSH or CTSC or CTSD or NAPSA or CTSL or CTSV or CTSK or CTSS or CTSB or TPP1 or CTSW or CTSF or CTSE or CTSO | - Closed in the default model.
MAR05277 | 621 ATP + 1242 H2O + prothrombin -> 621 ADP + 42 alanine + 44 arginine + 25 asparagine + 35 aspartate + 26 cysteine + 51 glutamate + 26 glutamine + 49 glycine + 634 H+ + 13 histidine + 22 isoleucine + 51 leucine + 29 lysine + 9 methionine + 21 phenylalanine + 621 Pi + 33 proline + 38 serine + 36 threonine + 14 tryptophan + 21 tyrosine + 37 valine | cytosol | - | - | - Closed in the default model.
MAR05278 | 621 ATP + 1242 H2O + prothrombin -> 621 ADP + 42 alanine + 44 arginine + 25 asparagine + 35 aspartate + 26 cysteine + 51 glutamate + 26 glutamine + 49 glycine + 634 H+ + 13 histidine + 22 isoleucine + 51 leucine + 29 lysine + 9 methionine + 21 phenylalanine + 621 Pi + 33 proline + 38 serine + 36 threonine + 14 tryptophan + 21 tyrosine + 37 valine | lysosome | - | CTSA or CTSG or LGMN or CTSZ or CTSH or CTSC or CTSD or NAPSA or CTSL or CTSV or CTSK or CTSS or CTSB or TPP1 or CTSW or CTSF or CTSE or CTSO | - Closed in the default model.
MAR05279 | MAM00186c + 697 ATP + 1394 H2O -> 697 ADP + 61 alanine + 27 arginine + 34 asparagine + 45 aspartate + 40 cysteine + 42 glutamate + 17 glutamine + 52 glycine + 699 H+ + 19 histidine + 15 isoleucine + 65 leucine + 58 lysine + 10 methionine + 28 phenylalanine + 697 Pi + 32 proline + 41 serine + 30 threonine + 8 tryptophan + 26 tyrosine + 48 valine | cytosol | - | - | - Closed in the default model.
MAR05280 | MAM00186l + 697 ATP + 1394 H2O -> 697 ADP + 61 alanine + 27 arginine + 34 asparagine + 45 aspartate + 40 cysteine + 42 glutamate + 17 glutamine + 52 glycine + 699 H+ + 19 histidine + 15 isoleucine + 65 leucine + 58 lysine + 10 methionine + 28 phenylalanine + 697 Pi + 32 proline + 41 serine + 30 threonine + 8 tryptophan + 26 tyrosine + 48 valine | lysosome | - | CTSA or CTSG or LGMN or CTSZ or CTSH or CTSC or CTSD or NAPSA or CTSL or CTSV or CTSK or CTSS or CTSB or TPP1 or CTSW or CTSF or CTSE or CTSO | - Closed in the default model.
MAR05281 | apoE + 316 ATP + 632 H2O -> 316 ADP + 39 alanine + 34 arginine + asparagine + 11 aspartate + 2 cysteine + 40 glutamate + 32 glutamine + 18 glycine + 320 H+ + 2 histidine + 2 isoleucine + 41 leucine + 13 lysine + 8 methionine + 4 phenylalanine + 316 Pi + 8 proline + 14 serine + 12 threonine + 8 tryptophan + 4 tyrosine + 24 valine | cytosol | - | - | - Closed in the default model.
MAR05282 | apoE + 316 ATP + 632 H2O -> 316 ADP + 39 alanine + 34 arginine + asparagine + 11 aspartate + 2 cysteine + 40 glutamate + 32 glutamine + 18 glycine + 320 H+ + 2 histidine + 2 isoleucine + 41 leucine + 13 lysine + 8 methionine + 4 phenylalanine + 316 Pi + 8 proline + 14 serine + 12 threonine + 8 tryptophan + 4 tyrosine + 24 valine | lysosome | - | CTSA or CTSG or LGMN or CTSZ or CTSH or CTSC or CTSD or NAPSA or CTSL or CTSV or CTSK or CTSS or CTSB or TPP1 or CTSW or CTSF or CTSE or CTSO | -
MAR05283 | apoA1 + 266 ATP + 532 H2O -> 266 ADP + 23 alanine + 17 arginine + 5 asparagine + 16 aspartate + 30 glutamate + 19 glutamine + 11 glycine + 273 H+ + 6 histidine + 41 leucine + 22 lysine + 4 methionine + 8 phenylalanine + 266 Pi + 10 proline + 16 serine + 12 threonine + 5 tryptophan + 7 tyrosine + 15 valine | cytosol | - | - | - Closed in the default model.
MAR05284 | apoA1 + 266 ATP + 532 H2O -> 266 ADP + 23 alanine + 17 arginine + 5 asparagine + 16 aspartate + 30 glutamate + 19 glutamine + 11 glycine + 273 H+ + 6 histidine + 41 leucine + 22 lysine + 4 methionine + 8 phenylalanine + 266 Pi + 10 proline + 16 serine + 12 threonine + 5 tryptophan + 7 tyrosine + 15 valine | lysosome | - | CTSA or CTSG or LGMN or CTSZ or CTSH or CTSC or CTSD or NAPSA or CTSL or CTSV or CTSK or CTSS or CTSB or TPP1 or CTSW or CTSF or CTSE or CTSO | - Closed in the default model.
MAR05285 | 284 ATP + 568 H2O + STAR -> 284 ADP + 21 alanine + 20 arginine + 11 asparagine + 10 aspartate + 5 cysteine + 22 glutamate + 17 glutamine + 21 glycine + 277 H+ + 6 histidine + 10 isoleucine + 31 leucine + 19 lysine + 12 methionine + 6 phenylalanine + 284 Pi + 12 proline + 20 serine + 12 threonine + 5 tryptophan + 4 tyrosine + 21 valine | lysosome | - | CTSA or CTSG or LGMN or CTSZ or CTSH or CTSC or CTSD or NAPSA or CTSL or CTSV or CTSK or CTSS or CTSB or TPP1 or CTSW or CTSF or CTSE or CTSO | - Closed in the default model.
MAR05286 | 192 ATP + GM2A + 384 H2O -> 192 ADP + 10 alanine + 4 arginine + 3 asparagine + 9 aspartate + 8 cysteine + 11 glutamate + 4 glutamine + 13 glycine + 197 H+ + 3 histidine + 12 isoleucine + 28 leucine + 11 lysine + 4 methionine + 5 phenylalanine + 192 Pi + 19 proline + 20 serine + 10 threonine + 3 tryptophan + 4 tyrosine + 12 valine | lysosome | - | CTSA or CTSG or LGMN or CTSZ or CTSH or CTSC or CTSD or NAPSA or CTSL or CTSV or CTSK or CTSS or CTSB or TPP1 or CTSW or CTSF or CTSE or CTSO | - Closed in the default model.
MAR05287 | apocytochrome-C + 324 ATP + 648 H2O -> 324 ADP + 38 alanine + 23 arginine + 5 asparagine + 14 aspartate + 6 cysteine + 15 glutamate + 7 glutamine + 28 glycine + 316 H+ + 10 histidine + 6 isoleucine + 37 leucine + 14 lysine + 14 methionine + 10 phenylalanine + 324 Pi + 26 proline + 25 serine + 10 threonine + 3 tryptophan + 14 tyrosine + 20 valine | lysosome | - | CTSA or CTSG or LGMN or CTSZ or CTSH or CTSC or CTSD or NAPSA or CTSL or CTSV or CTSK or CTSS or CTSB or TPP1 or CTSW or CTSF or CTSE or CTSO | - Closed in the default model.
MAR05288 | 349 ATP + glycogenin + 698 H2O -> 349 ADP + 22 alanine + 12 arginine + 12 asparagine + 26 aspartate + 6 cysteine + 15 glutamate + 14 glutamine + 18 glycine + 360 H+ + 9 histidine + 12 isoleucine + 39 leucine + 18 lysine + 8 methionine + 20 phenylalanine + 349 Pi + 15 proline + 31 serine + 25 threonine + 7 tryptophan + 13 tyrosine + 28 valine | cytosol | 4.2.1.134 | HACD1 or HACD2 | 10395894, 10721716, 15489334, 8602861, 8661012 Closed in the default model.
MAR05290 | apoB48 + 4562 ATP + 9124 H2O -> 4562 ADP + 276 alanine + 150 arginine + 245 asparagine + 234 aspartate + 24 cysteine + 297 glutamate + 231 glutamine + 207 glycine + 4587 H+ + 114 histidine + 287 isoleucine + 536 leucine + 356 lysine + 79 methionine + 224 phenylalanine + 4562 Pi + 171 proline + 393 serine + 299 threonine + 37 tryptophan + 153 tyrosine + 250 valine | lysosome | - | CTSA or CTSG or LGMN or CTSZ or CTSH or CTSC or CTSD or NAPSA or CTSL or CTSV or CTSK or CTSS or CTSB or TPP1 or CTSW or CTSF or CTSE or CTSO | -
MAR05291 | 474 ATP + 948 H2O + LPL -> 474 ADP + 34 alanine + 22 arginine + 20 asparagine + 22 aspartate + 10 cysteine + 31 glutamate + 13 glutamine + 32 glycine + 470 H+ + 16 histidine + 25 isoleucine + 38 leucine + 35 lysine + 7 methionine + 21 phenylalanine + 474 Pi + 20 proline + 43 serine + 25 threonine + 9 tryptophan + 17 tyrosine + 35 valine | lysosome | - | - | - Closed in the default model.
MAR09817 | 104 ATP + 208 H2O + thioredoxin -> 104 ADP + 8 alanine + 3 asparagine + 7 aspartate + 5 cysteine + 10 glutamate + 5 glutamine + 5 glycine + 109 H+ + histidine + 4 isoleucine + 6 leucine + 12 lysine + 3 methionine + 9 phenylalanine + 104 Pi + 3 proline + 7 serine + 4 threonine + tryptophan + tyrosine + 11 valine | cytosol | - | - | - Closed in the default model.
MAR09818 | 165 ATP + 330 H2O + mitothioredoxin -> 165 ADP + 11 alanine + 9 arginine + 4 asparagine + 12 aspartate + 3 cysteine + 6 glutamate + 10 glutamine + 10 glycine + 163 H+ + 3 histidine + 9 isoleucine + 15 leucine + 11 lysine + 4 methionine + 6 phenylalanine + 165 Pi + 12 proline + 8 serine + 12 threonine + 2 tryptophan + 2 tyrosine + 17 valine | cytosol | - | - | - Closed in the default model.

Genes: ALB, CTSA, CTSG, LGMN, CTSZ, CTSH, CTSC, CTSD, NAPSA, CTSL, CTSV, CTSK, CTSS, CTSB, TPP1, CTSW, CTSF, CTSE, CTSO, HACD1, HACD2